pentose phosphate pathway (non-oxidative branch) in an organism or community that the file does not name
Subsystem of filtered-Reactions.tbl (DriesClose/Validation-PaRMMoSaHN), a genome-scale metabolic model of an organism or community that the file does not name. It holds 14 reactions and 3 genes.

reaction | equation | compartment | EC | gene rule | PMID
rxn33862_c0: Ribulose Phosphate 3 Epimerase | L-ribulose-5-phosphate <=> L-Xylulose 5-phosphate | cytosol | 5.1.3.1 | MAHDIM_11200 | -
rxn00777_c0: D-ribose-5-phosphate aldose-ketose-isomerase | ribose-5-phosphate <=> D-Ribulose5-phosphate | cytosol | 5.3.1.6 | MAHDIM_12650 | -
rxn01116_c0: D-Ribulose-5-phosphate 3-epimerase | D-Ribulose5-phosphate <=> D-Xylulose5-phosphate | cytosol | 5.1.3.1 | MAHDIM_11200 | -
rxn00785_c0: D-Fructose 6-phosphate:D-glyceraldehyde-3-phosphate glycolaldehyde transferase | D-fructose-6-phosphate + Glyceraldehyde3-phosphate <=> D-Xylulose5-phosphate + D-Erythrose4-phosphate | cytosol | 2.2.1.1 | MAHDIM_09155 | -
rxn01200_c0: Sedoheptulose-7-phosphate:D-glyceraldehyde-3-phosphate glycolaldehyde transferase | Glyceraldehyde3-phosphate + Sedoheptulose7-phosphate <=> ribose-5-phosphate + D-Xylulose5-phosphate | cytosol | 2.2.1.1 | MAHDIM_09155 | -
rxn04443_c0: sedoheptulose-7-phosphate:D-glyceraldehyde-3-phosphate glycolaldehydetransferase | ribose-5-phosphate + Aminofructose 6-phosphate <=> Sedoheptulose7-phosphate + Iminoerythrose 4-phosphate | cytosol | 2.2.1.1 | MAHDIM_09155 | -
rxn01333_c0: sedoheptulose-7-phosphate:D-glyceraldehyde-3-phosphate glyceronetransferase | Glyceraldehyde3-phosphate + Sedoheptulose7-phosphate <=> D-fructose-6-phosphate + D-Erythrose4-phosphate | cytosol | 2.2.1.2 | - | -
rxn15271_c0: beta-D-Fructose 6-phosphate:D-glyceraldehyde-3-phosphate glycolaldehyde transferase | Glyceraldehyde3-phosphate + 6-O-phosphonato-beta-D-fructofuranose <=> D-Xylulose5-phosphate + D-Erythrose4-phosphate | cytosol | 2.2.1.1 | MAHDIM_09155 | -
rxn04676_c0: D-xylulose-5-phosphate:thiamin diphosphate glycolaldehydetransferase | TPP + D-Xylulose5-phosphate <=> Glyceraldehyde3-phosphate + 2-(1,2-Dihydroxyethyl)-TPP | cytosol | 2.2.1.1 | MAHDIM_09155 | -
rxn15228_c0: Sedoheptulose-7-phosphate:D-glyceraldehyde-3-phosphate glycolaldehyde transferase | Glyceraldehyde3-phosphate + Sedoheptulose7-phosphate <=> D-Xylulose5-phosphate + alpha-D-Ribose 5-phosphate | cytosol | 2.2.1.1 | MAHDIM_09155 | -
rxn15114_c0: D-ribose-5-phosphate aldose-ketose-isomerase | alpha-D-Ribose 5-phosphate <=> D-Ribulose5-phosphate | cytosol | 5.3.1.6 | MAHDIM_12650 | -
rxn15630_c0: sedoheptulose-7-phosphate:D-glyceraldehyde-3-phosphate glycolaldehydetransferase | Aminofructose 6-phosphate + alpha-D-Ribose 5-phosphate <=> Sedoheptulose7-phosphate + Iminoerythrose 4-phosphate | cytosol | 2.2.1.1 | MAHDIM_09155 | -
rxn04678_c0: D-Sedoheptulose-7-phosphate:thiamin diphosphate glycolaldehydetransferase | TPP + Sedoheptulose7-phosphate <=> ribose-5-phosphate + 2-(1,2-Dihydroxyethyl)-TPP | cytosol | 2.2.1.1 | MAHDIM_09155 | -
rxn15640_c0: D-Sedoheptulose-7-phosphate:thiamin diphosphate glycolaldehydetransferase | TPP + Sedoheptulose7-phosphate <=> 2-(1,2-Dihydroxyethyl)-TPP + alpha-D-Ribose 5-phosphate | cytosol | 2.2.1.1 | MAHDIM_09155 | -

Genes: MAHDIM_12650, MAHDIM_09155, MAHDIM_11200